One subsystem of Aedes_orthofinder_Recon3D (natJimenez/eukaryo_methods), a genome-scale metabolic model of Homo sapiens: 16 reactions and 20 genes.
The model file names no subsystems; reactions are grouped by the subsystem or pathway that their identifiers have in BiGG, VMH, KEGG or MetaCyc, so a group may be only a fragment of its pathway.

- Isocitrate + Nicotinamide adenine dinucleotide phosphate => 2-Oxoglutarate + CO2 + Nicotinamide adenine dinucleotide phosphate - reduced in the peroxisome/glyoxysome. Isocitrate dehydrogenase  NADP (EC 1.1.1.42), encoded by 5566298.
- Flavin adenine dinucleotide oxidized + Succinate <=> Flavin adenine dinucleotide reduced + Fumarate in the mitochondria. Succinate dehydrogenase (EC 1.3.5.1), encoded by 5571173 and 5575223 and 5573489 and 5573238.
- Fumarate + H2O <=> L-Malate in the mitochondria. Fumarase  mitochondrial (EC 4.2.1.2), encoded by 5570205.
- L-Malate + Nicotinamide adenine dinucleotide <=> H+ + Nicotinamide adenine dinucleotide - reduced + Oxaloacetate in the mitochondria. Malate dehydrogenase  mitochondrial (EC 1.1.1.37, 1.1.1.299), encoded by (5570233) or (5569520).
- Acetyl-CoA + H2O + Oxaloacetate => Citrate + Coenzyme A + H+ in the mitochondria. Citrate synthase (EC 2.3.3.16, 2.3.3.1, 2.3.3.3), encoded by (5575386) or (5575386).
- Citrate <=> Isocitrate in the mitochondria. Aconitate hydratase (EC 4.2.1.3), encoded by (5580315) or (5570276).
- Isocitrate + Nicotinamide adenine dinucleotide => 2-Oxoglutarate + CO2 + Nicotinamide adenine dinucleotide - reduced in the mitochondria. Isocitrate dehydrogenase  NAD (EC 1.1.1.286, 1.1.1.41), encoded by (5572925 and 5573976 and 5577369) or (5572925 and 5573976 and 5577369) or (5572925 and 5573976 and 5577369) or (5572925 and 5573976 and 5577369) or (5572925 and 5573976 and 5577369) or (5572925 and 5573976 and 5577369).
- Isocitrate + Nicotinamide adenine dinucleotide phosphate <=> 2-Oxoglutarate + CO2 + Nicotinamide adenine dinucleotide phosphate - reduced in the mitochondria. Isocitrate dehydrogenase  NADP (EC 1.1.1.42), encoded by 110677952 and 5576561.
- Citrate <=> Isocitrate in the cytosol. Aconitate hydratase (EC 4.2.1.3), encoded by 5570276.
- Isocitrate + Nicotinamide adenine dinucleotide phosphate => 2-Oxoglutarate + CO2 + Nicotinamide adenine dinucleotide phosphate - reduced in the cytosol. Isocitrate dehydrogenase (NADP) (EC 1.1.1.42), encoded by 5566298.
- ATP + Citrate + Coenzyme A => Acetyl-CoA + ADP + Oxaloacetate + Phosphate in the cytosol. ATP-Citrate lyase (EC 4.1.3.6, 2.3.3.8), encoded by (5564509) or (5564509).
- L-Malate + Nicotinamide adenine dinucleotide <=> H+ + Nicotinamide adenine dinucleotide - reduced + Oxaloacetate in the cytosol. Malate dehydrogenase (EC 1.1.1.37, 1.1.1.299), encoded by 5569520.
- Fumarate + H2O <=> L-Malate in the cytosol. Fumarase (EC 4.2.1.2), encoded by 5570205.
- Coenzyme A + GTP + Succinate <=> GDP + Phosphate + Succinyl-CoA in the mitochondria. Succinyl-CoA ligase (GDP-forming) (EC 6.2.1.4), encoded by 5568430 and 5566668.
- ATP + Coenzyme A + Succinate <=> ADP + Phosphate + Succinyl-CoA in the mitochondria. Succinate  CoA ligase  ADP forming (EC 6.2.1.5), encoded by 5568430 and 5575274.
- Ubiquinone-10 + Succinate => Fumarate + Ubiquinol-10 in the mitochondria. Succinate:Ubiquinone Oxidoreductase, encoded by 5573489 and 5571173 and 5575223 and 5573238.

Genes: 5580315, 5570276, 5566298, 5571173, 5575223, 5573489, 5573238, 5569520, 5564509, 5575386, 5570205, 5572925, 5573976, 5577369, 110677952, 5576561, 5570233, 5568430, 5566668, 5575274

Subsystem: Citric Acid Cycle